One subsystem of lane122s000518_bin.1.p (franciscozorrilla/soil_auxo), a genome-scale metabolic model of an organism or community that the file does not name: 3 reactions and 2 genes.
The model file names no subsystems; reactions are grouped by the subsystem or pathway that their identifiers have in BiGG, VMH, KEGG or MetaCyc, so a group may be only a fragment of its pathway.

1. ALAS
   Glycine + H+ + Succinyl-CoA <-> 5-Amino-4-oxopentanoate + CO2 + CoA  (cytosol)

2. Betaine-aldehyde dehydrogenase, EC 1.2.1.8
   Betaine aldehyde + H2O + NAD+ -> Glycine betaine + 2 H+ + NADH  (cytosol)
   Genes: NODE_2_length_408320_cov_140_711564_286
   Rhea 15305, 15306; KEGG R02565; MetaNetX MNXR96237

3. 2-Oxobutanoate dehydrogenase, cytosolic
   2-Oxobutanoate + CoA + NAD+ -> CO2 + NADH + Propanoyl-CoA  (cytosol)
   Genes: NODE_8_length_190419_cov_124_194287_96
   Rhea 33223, 33224; MetaNetX MNXR102133

Subsystem: Glycine, serine and threonine metabolism